One subsystem of AGORA2 Clostridium perfringens SM101, a genome-scale metabolic model of Clostridium perfringens SM101, version 2.01: 3 reactions and 8 genes.

1. Alanyl Aminopeptidase (Cys-Gly), EC 3.4.11.1, 3.4.11.2, 3.4.11.23, 3.4.13.-, 3.4.13.18
   L-cysteinylglycine + H2O -> L-cysteine + Glycine  (cytosol)
   Genes: (CPR_RS06885 or CPR_RS11895) or CPR_RS12565 or CPR_RS12545 or (CPR_RS11095 or CPR_RS10580) or CPR_RS11765

2. Gamma-Glutamylcysteine Synthetase, EC 6.3.2.2
   ATP + L-cysteine + L-glutamate -> ADP + gamma-L-Glutamyl-L-cysteine + H+ + phosphate  (cytosol)
   Genes: CPR_RS07710

3. Glutathione Synthetase, EC 6.3.2.3
   ATP + gamma-L-Glutamyl-L-cysteine + Glycine -> ADP + Reduced glutathione + H+ + phosphate  (cytosol)
   Genes: CPR_RS07710

Genes: CPR_RS06885, CPR_RS11895, CPR_RS12565, CPR_RS12545, CPR_RS11095, CPR_RS10580, CPR_RS11765, CPR_RS07710

Subsystem: Glutathione metabolism